Monoterpenoid biosynthesis in Neisseria mucosa
Subsystem of 488.146 (emmamglass/reconstructor), a genome-scale metabolic model of Neisseria mucosa. It holds 3 reactions and 1 gene.
The model file names no subsystems; reactions are grouped by the subsystem or pathway that their identifiers have in BiGG, VMH, KEGG or MetaCyc, so a group may be only a fragment of its pathway.

1. (-)-Limonene,NADPH:oxygen oxidoreductase (6-hydroxylating), EC 1.14.13.48
   Limonene + NADPH + O2 + H+ -> (-)-trans-Carveol + H2O + NADP  (cytosol)
   Genes: ag:AAC25032

2. Carveol Dehydrogenase, EC 1.1.1.243
   NADP + (-)-trans-Carveol <-> Carvol + NADPH + H+  (cytosol)
   Genes: ag:AAC25032

3. (-)-Limonene,NADPH:oxygen oxidoreductase (7-hydroxylating), EC 1.14.13.49
   NADPH + O2 + H+ + Limonene -> Perillyl alcohol + H2O + NADP  (cytosol)
   Genes: ag:AAC25032